Pathway: Biosynthesis of amino acids - Simonsiella muelleri
KEGG pathway smur01230
Organism: Simonsiella muelleri (Prokaryotes > Bacteria > Betaproteobacteria > Simonsiella)
Derived from the reference map by orthology, which does not show that the pathway is active here.
Class: Pathway map

This map presents a modular architecture of the biosynthesis pathways of twenty amino acids, which may be viewed as consisting of the core part and its extensions. The core part is the KEGG module for conversion of three-carbon compounds from glyceraldehyde-3P to pyruvate, together with the pathways around serine and glycine. This KEGG module is the most conserved one in the KEGG MODULE database and is found in almost all the completely sequenced genomes. The extensions are the pathways containing the reaction modules RM001, RM033, RM032, and RM002 for biosynthesis of branched-chain amino acids (left) and basic amino acids (bottom), and the pathways for biosynthesis of histidine and aromatic amino acids (top right). It is interesting to note that the so-called essential amino acids that cannot be synthesized in human and other organisms generally appear in these extensions. Furthermore, the bottom extension of basic amino acids appears to be most divergent containing multiple pathways for lysine biosynthesis and multiple gene sets for arginine biosynthesis.

## Valine/isoleucine biosynthesis, pyruvate => valine / 2-oxobutanoate => isoleucine (module M00019, complete in this genome)
(1) Pyruvate => (S)-2-Acetolactate. (S)-2-Acetolactate + CO2 <=> 2 Pyruvate (R00226, EC 2.2.1.6). Catalysed by acetolactate synthase I/II/III large subunit: BWP33_08050; acetolactate synthase I/III small subunit: BWP33_08045.
(2) (S)-2-Acetolactate <=> 3-Hydroxy-3-methyl-2-oxobutanoic acid (R05071, EC 1.1.1.86). Catalysed by ketol-acid reductoisomerase: BWP33_07880.
(3) 3-Hydroxy-3-methyl-2-oxobutanoic acid => (R)-2,3-Dihydroxy-3-methylbutanoate. (R)-2,3-Dihydroxy-3-methylbutanoate + NADP+ <=> 3-Hydroxy-3-methyl-2-oxobutanoic acid + NADPH + H+ (R04440, EC 1.1.1.86). Catalysed by ketol-acid reductoisomerase: BWP33_07880.
- Alternative to steps 2-3: (S)-2-Acetolactate => (R)-2,3-Dihydroxy-3-methylbutanoate. (R)-2,3-Dihydroxy-3-methylbutanoate + NADP+ <=> (S)-2-Acetolactate + NADPH + H+ (R04439, EC 1.1.1.86). Catalysed by ketol-acid reductoisomerase: BWP33_07880.
(4) (R)-2,3-Dihydroxy-3-methylbutanoate => 3-Methyl-2-oxobutanoic acid. (R)-2,3-Dihydroxy-3-methylbutanoate <=> 3-Methyl-2-oxobutanoic acid + H2O (R04441, EC 4.2.1.9). Catalysed by dihydroxy-acid dehydratase: BWP33_11580.
(5) 3-Methyl-2-oxobutanoic acid <=> L-Valine. L-Valine + 2-Oxoglutarate <=> 3-Methyl-2-oxobutanoic acid + L-Glutamate (R01214, EC 2.6.1.42). Catalysed by branched-chain amino acid aminotransferase: BWP33_09315.
(6) New starting compound: 2-Oxobutanoate => (S)-2-Aceto-2-hydroxybutanoate. Pyruvate + 2-Oxobutanoate <=> (S)-2-Aceto-2-hydroxybutanoate + CO2 (R08648, EC 2.2.1.6). Catalysed by acetolactate synthase I/II/III large subunit: BWP33_08050; acetolactate synthase I/III small subunit: BWP33_08045.
(7) (S)-2-Aceto-2-hydroxybutanoate <=> (R)-3-Hydroxy-3-methyl-2-oxopentanoate (R05069, EC 1.1.1.86). Catalysed by ketol-acid reductoisomerase: BWP33_07880.
(8) (R)-3-Hydroxy-3-methyl-2-oxopentanoate => (R)-2,3-Dihydroxy-3-methylpentanoate. (R)-2,3-Dihydroxy-3-methylpentanoate + NADP+ <=> (R)-3-Hydroxy-3-methyl-2-oxopentanoate + NADPH + H+ (R05068, EC 1.1.1.86). Catalysed by ketol-acid reductoisomerase: BWP33_07880.
(9) (R)-2,3-Dihydroxy-3-methylpentanoate => (S)-3-Methyl-2-oxopentanoic acid. (R)-2,3-Dihydroxy-3-methylpentanoate <=> (S)-3-Methyl-2-oxopentanoic acid + H2O (R05070, EC 4.2.1.9). Catalysed by dihydroxy-acid dehydratase: BWP33_11580.
(10) (S)-3-Methyl-2-oxopentanoic acid <=> L-Isoleucine. L-Isoleucine + 2-Oxoglutarate <=> (S)-3-Methyl-2-oxopentanoic acid + L-Glutamate (R02199, EC 2.6.1.42). Catalysed by branched-chain amino acid aminotransferase: BWP33_09315.

## Lysine biosynthesis, succinyl-DAP pathway, aspartate => lysine (module M00016, complete in this genome)
(1) L-Aspartate => 4-Phospho-L-aspartate. ATP + L-Aspartate <=> ADP + 4-Phospho-L-aspartate (R00480, EC 2.7.2.4). Catalysed by aspartate kinase: BWP33_08655.
(2) 4-Phospho-L-aspartate => L-Aspartate 4-semialdehyde. L-Aspartate 4-semialdehyde + Orthophosphate + NADP+ <=> 4-Phospho-L-aspartate + NADPH + H+ (R02291, EC 1.2.1.11). Catalysed by aspartate-semialdehyde dehydrogenase: BWP33_02890.
(3) L-Aspartate 4-semialdehyde => (2S,4S)-4-Hydroxy-2,3,4,5-tetrahydrodipicolinate. L-Aspartate 4-semialdehyde + Pyruvate <=> (2S,4S)-4-Hydroxy-2,3,4,5-tetrahydrodipicolinate + H2O (R10147, EC 4.3.3.7). Catalysed by 4-hydroxy-tetrahydrodipicolinate synthase: BWP33_07910.
(4) (2S,4S)-4-Hydroxy-2,3,4,5-tetrahydrodipicolinate => 2,3,4,5-Tetrahydrodipicolinate. 2,3,4,5-Tetrahydrodipicolinate + NAD+ + H2O <=> (2S,4S)-4-Hydroxy-2,3,4,5-tetrahydrodipicolinate + NADH + H+ (R04198, EC 1.17.1.8). Catalysed by 4-hydroxy-tetrahydrodipicolinate reductase: BWP33_02815. Alternatively: 2,3,4,5-Tetrahydrodipicolinate + NADP+ + H2O <=> (2S,4S)-4-Hydroxy-2,3,4,5-tetrahydrodipicolinate + NADPH + H+ (R04199, EC 1.17.1.8). Catalysed by 4-hydroxy-tetrahydrodipicolinate reductase: BWP33_02815.
(5) 2,3,4,5-Tetrahydrodipicolinate => N-Succinyl-2-L-amino-6-oxoheptanedioate. Succinyl-CoA + 2,3,4,5-Tetrahydrodipicolinate + H2O <=> CoA + N-Succinyl-2-L-amino-6-oxoheptanedioate (R04365, EC 2.3.1.117). Catalysed by 2,3,4,5-tetrahydropyridine-2,6-dicarboxylate N-succinyltransferase: BWP33_03255.
(6) N-Succinyl-2-L-amino-6-oxoheptanedioate => N-Succinyl-LL-2,6-diaminoheptanedioate. N-Succinyl-LL-2,6-diaminoheptanedioate + 2-Oxoglutarate <=> N-Succinyl-2-L-amino-6-oxoheptanedioate + L-Glutamate (R04475, EC 2.6.1.17). Catalysed by N-succinyldiaminopimelate aminotransferase: BWP33_10300.
(7) N-Succinyl-LL-2,6-diaminoheptanedioate => LL-2,6-Diaminoheptanedioate. N-Succinyl-LL-2,6-diaminoheptanedioate + H2O <=> Succinate + LL-2,6-Diaminoheptanedioate (R02734, EC 3.5.1.18). Catalysed by succinyl-diaminopimelate desuccinylase: BWP33_10215.
(8) LL-2,6-Diaminoheptanedioate <=> meso-2,6-Diaminoheptanedioate (R02735, EC 5.1.1.7). Catalysed by diaminopimelate epimerase: BWP33_10585.
(9) meso-2,6-Diaminoheptanedioate => L-Lysine. meso-2,6-Diaminoheptanedioate <=> L-Lysine + CO2 (R00451, EC 4.1.1.20). Catalysed by diaminopimelate decarboxylase: BWP33_05505.

## Shikimate pathway, phosphoenolpyruvate + erythrose-4P => chorismate (module M00022, complete in this genome)
(1) Phosphoenolpyruvate + D-Erythrose 4-phosphate => 2-Dehydro-3-deoxy-D-arabino-heptonate 7-phosphate. Phosphoenolpyruvate + D-Erythrose 4-phosphate + H2O <=> 2-Dehydro-3-deoxy-D-arabino-heptonate 7-phosphate + Orthophosphate (R01826, EC 2.5.1.54). Catalysed by 3-deoxy-7-phosphoheptulonate synthase: BWP33_03005.
(2) 2-Dehydro-3-deoxy-D-arabino-heptonate 7-phosphate => 3-Dehydroquinate. 2-Dehydro-3-deoxy-D-arabino-heptonate 7-phosphate <=> 3-Dehydroquinate + Orthophosphate (R03083, EC 4.2.3.4). Catalysed by 3-dehydroquinate synthase: BWP33_05160.
(3) 3-Dehydroquinate => 3-Dehydroshikimate. 3-Dehydroquinate <=> 3-Dehydroshikimate + H2O (R03084, EC 4.2.1.10). Catalysed by 3-dehydroquinate dehydratase II: BWP33_06470.
(4) 3-Dehydroshikimate => Shikimate. Shikimate + NADP+ <=> 3-Dehydroshikimate + NADPH + H+ (R02413, EC 1.1.1.25). Catalysed by shikimate dehydrogenase: BWP33_01045.
(5) Shikimate => Shikimate 3-phosphate. ATP + Shikimate <=> ADP + Shikimate 3-phosphate (R02412, EC 2.7.1.71). Catalysed by shikimate kinase: BWP33_05165.
(6) Shikimate 3-phosphate => 5-O-(1-Carboxyvinyl)-3-phosphoshikimate. Phosphoenolpyruvate + Shikimate 3-phosphate <=> Orthophosphate + 5-O-(1-Carboxyvinyl)-3-phosphoshikimate (R03460, EC 2.5.1.19). Catalysed by 3-phosphoshikimate 1-carboxyvinyltransferase: BWP33_09735.
(7) 5-O-(1-Carboxyvinyl)-3-phosphoshikimate => Chorismate. 5-O-(1-Carboxyvinyl)-3-phosphoshikimate <=> Chorismate + Orthophosphate (R01714, EC 4.2.3.5). Catalysed by chorismate synthase: BWP33_08600.

## Glycolysis, core module involving three-carbon compounds (module M00002, complete in this genome)
(1) Glycerone phosphate <=> D-Glyceraldehyde 3-phosphate. D-Glyceraldehyde 3-phosphate <=> Glycerone phosphate (R01015, EC 5.3.1.1). Catalysed by triosephosphate isomerase (TIM): BWP33_03675.
(2) D-Glyceraldehyde 3-phosphate <=> 3-Phospho-D-glyceroyl phosphate. D-Glyceraldehyde 3-phosphate + Orthophosphate + NAD+ <=> 3-Phospho-D-glyceroyl phosphate + NADH + H+ (R01061, EC 1.2.1.12). Catalysed by glyceraldehyde 3-phosphate dehydrogenase (phosphorylating): BWP33_11250.
(3) 3-Phospho-D-glyceroyl phosphate <=> 3-Phospho-D-glycerate. ATP + 3-Phospho-D-glycerate <=> ADP + 3-Phospho-D-glyceroyl phosphate (R01512, EC 2.7.2.3). Catalysed by phosphoglycerate kinase: BWP33_00430.
(4) 3-Phospho-D-glycerate <=> 2-Phospho-D-glycerate. 2-Phospho-D-glycerate <=> 3-Phospho-D-glycerate (R01518, EC 5.4.2.11). Catalysed by 2,3-bisphosphoglycerate-dependent phosphoglycerate mutase: gpmA (BWP33_00080); 2,3-bisphosphoglycerate-dependent phosphoglycerate mutase: BWP33_06010.
(5) 2-Phospho-D-glycerate <=> Phosphoenolpyruvate. 2-Phospho-D-glycerate <=> Phosphoenolpyruvate + H2O (R00658, EC 4.2.1.11). Catalysed by enolase 1/2/3: BWP33_09675.
(6) Phosphoenolpyruvate => Pyruvate. ATP + Pyruvate <=> ADP + Phosphoenolpyruvate (R00200, EC 2.7.1.40). Catalysed by pyruvate kinase: BWP33_09275.

## Threonine biosynthesis, aspartate => homoserine => threonine (module M00018, complete in this genome)
(1) L-Aspartate => 4-Phospho-L-aspartate. Reaction R00480 (BWP33_08655), as in step 1 of module M00016.
(2) 4-Phospho-L-aspartate => L-Aspartate 4-semialdehyde. Reaction R02291 (BWP33_02890), as in step 2 of module M00016.
(3) L-Aspartate 4-semialdehyde => L-Homoserine. L-Homoserine + NAD+ <=> L-Aspartate 4-semialdehyde + NADH + H+ (R01773, EC 1.1.1.3). Catalysed by homoserine dehydrogenase: BWP33_02270. Alternatively: L-Homoserine + NADP+ <=> L-Aspartate 4-semialdehyde + NADPH + H+ (R01775, EC 1.1.1.3). Catalysed by homoserine dehydrogenase: BWP33_02270.
(4) L-Homoserine => O-Phospho-L-homoserine. ATP + L-Homoserine <=> ADP + O-Phospho-L-homoserine (R01771, EC 2.7.1.39). Catalysed by homoserine kinase type II: BWP33_05590.
(5) O-Phospho-L-homoserine => L-Threonine. O-Phospho-L-homoserine + H2O <=> L-Threonine + Orthophosphate (R01466, EC 4.2.3.1). Catalysed by threonine synthase: BWP33_05945.

## Pentose phosphate pathway, non-oxidative phase, fructose-6P => ribose-5P (module M00007, complete in this genome)
(1) D-Fructose 6-phosphate + D-Glyceraldehyde 3-phosphate <=> D-Erythrose 4-phosphate + D-Xylulose 5-phosphate (R01067, EC 2.2.1.1). Catalysed by transketolase: BWP33_08150.
(2) D-Erythrose 4-phosphate + D-Fructose 6-phosphate <=> Sedoheptulose 7-phosphate + D-Glyceraldehyde 3-phosphate. Sedoheptulose 7-phosphate + D-Glyceraldehyde 3-phosphate <=> D-Erythrose 4-phosphate + D-Fructose 6-phosphate (R08575, EC 2.2.1.2). Catalysed by transaldolase: BWP33_01335.
(3) Sedoheptulose 7-phosphate + D-Glyceraldehyde 3-phosphate <=> D-Ribose 5-phosphate + D-Xylulose 5-phosphate (R01641, EC 2.2.1.1). Catalysed by transketolase: BWP33_08150.
(4) D-Xylulose 5-phosphate <=> D-Ribulose 5-phosphate. D-Ribulose 5-phosphate <=> D-Xylulose 5-phosphate (R01529, EC 5.1.3.1). Catalysed by ribulose-phosphate 3-epimerase: BWP33_10405.
(5) D-Ribulose 5-phosphate <=> D-Ribose 5-phosphate. D-Ribose 5-phosphate <=> D-Ribulose 5-phosphate (R01056, EC 5.3.1.6). Catalysed by ribose 5-phosphate isomerase A: BWP33_00490.

## Phenylalanine biosynthesis, chorismate => phenylpyruvate => phenylalanine (module M00024, complete in this genome)
(1) Chorismate <=> Prephenate (R01715, EC 5.4.99.5). Catalysed by chorismate mutase / prephenate dehydratase: BWP33_10620.
(2) Prephenate => Phenylpyruvate. Prephenate <=> Phenylpyruvate + H2O + CO2 (R01373, EC 4.2.1.51). Catalysed by chorismate mutase / prephenate dehydratase: BWP33_10620.
(3) Phenylpyruvate => L-Phenylalanine. L-Phenylalanine + 2-Oxoglutarate <=> Phenylpyruvate + L-Glutamate (R00694, EC 2.6.1.1, 2.6.1.57). Catalysed by aspartate aminotransferase: BWP33_06075; aromatic-amino-acid transaminase: BWP33_10255.

## Tyrosine biosynthesis, chorismate => HPP => tyrosine (module M00025, complete in this genome)
(1) Chorismate => Prephenate. Reaction R01715 (BWP33_10620), as in step 1 of module M00024.
(2) Prephenate => 3-(4-Hydroxyphenyl)pyruvate. Prephenate + NAD+ <=> 3-(4-Hydroxyphenyl)pyruvate + CO2 + NADH + H+ (R01728, EC 1.3.1.12). Catalysed by prephenate dehydrogenase: BWP33_01980.
(3) 3-(4-Hydroxyphenyl)pyruvate => L-Tyrosine. L-Tyrosine + 2-Oxoglutarate <=> 3-(4-Hydroxyphenyl)pyruvate + L-Glutamate (R00734, EC 2.6.1.1, 2.6.1.57). Catalysed by aspartate aminotransferase: BWP33_06075; aromatic-amino-acid transaminase: BWP33_10255.

## Citrate cycle, first carbon oxidation, oxaloacetate => 2-oxoglutarate (module M00010, complete in this genome)
(1) Oxaloacetate + Acetyl-CoA => Citrate. Citrate + CoA <=> Acetyl-CoA + H2O + Oxaloacetate (R00351, EC 2.3.3.1, 2.3.3.5). Catalysed by citrate synthase: BWP33_02110; 2-methylcitrate synthase: BWP33_00095.
(2) Citrate => Isocitrate. Citrate <=> cis-Aconitate + H2O (R01325, EC 4.2.1.3). Catalysed by aconitate hydratase 2 / 2-methylisocitrate dehydratase: BWP33_10325. Then: Isocitrate <=> cis-Aconitate + H2O (R01900, EC 4.2.1.3). Catalysed by aconitate hydratase 2 / 2-methylisocitrate dehydratase: BWP33_10325. Alternatively: Citrate <=> Isocitrate (R01324, EC 4.2.1.3). Catalysed by aconitate hydratase 2 / 2-methylisocitrate dehydratase: BWP33_10325.
(3) Isocitrate => 2-Oxoglutarate. Isocitrate + NADP+ <=> Oxalosuccinate + NADPH + H+ (R01899, EC 1.1.1.42). Catalysed by isocitrate dehydrogenase: BWP33_08985. Then: Oxalosuccinate <=> 2-Oxoglutarate + CO2 (R00268, EC 1.1.1.42). Catalysed by isocitrate dehydrogenase: BWP33_08985. Alternatively: Isocitrate + NADP+ <=> 2-Oxoglutarate + CO2 + NADPH + H+ (R00267, EC 1.1.1.42). Catalysed by isocitrate dehydrogenase: BWP33_08985.

## Proline biosynthesis, glutamate => proline (module M00015, complete in this genome)
(1) L-Glutamate => L-Glutamyl 5-phosphate. ATP + L-Glutamate <=> ADP + L-Glutamyl 5-phosphate (R00239, EC 2.7.2.11). Catalysed by glutamate 5-kinase: BWP33_09760.
(2) L-Glutamyl 5-phosphate => L-Glutamate 5-semialdehyde. L-Glutamate 5-semialdehyde + Orthophosphate + NADP+ <=> L-Glutamyl 5-phosphate + NADPH + H+ (R03313, EC 1.2.1.41). Catalysed by glutamate-5-semialdehyde dehydrogenase: BWP33_04900.
(3) L-Glutamate 5-semialdehyde => (S)-1-Pyrroline-5-carboxylate. L-Glutamate 5-semialdehyde <=> (S)-1-Pyrroline-5-carboxylate + H2O (R03314). Non-enzymatic.
(4) (S)-1-Pyrroline-5-carboxylate => L-Proline. L-Proline + NADP+ <=> (S)-1-Pyrroline-5-carboxylate + NADPH + H+ (R01251, EC 1.5.1.2). Catalysed by pyrroline-5-carboxylate reductase: BWP33_01605.

## Arginine biosynthesis, ornithine => arginine (module M00844, complete in this genome)
(1) Carbamoyl phosphate + L-Ornithine => L-Citrulline. Carbamoyl phosphate + L-Ornithine <=> Orthophosphate + L-Citrulline (R01398, EC 2.1.3.3). Catalysed by ornithine carbamoyltransferase: BWP33_02970.
(2) L-Citrulline + L-Aspartate => N-(L-Arginino)succinate. ATP + L-Citrulline + L-Aspartate <=> AMP + Diphosphate + N-(L-Arginino)succinate (R01954, EC 6.3.4.5). Catalysed by argininosuccinate synthase: BWP33_05480.
(3) N-(L-Arginino)succinate => L-Arginine + Fumarate. N-(L-Arginino)succinate <=> Fumarate + L-Arginine (R01086, EC 4.3.2.1). Catalysed by argininosuccinate lyase: BWP33_08670.

## Cysteine biosynthesis, serine => cysteine (module M00021, complete in this genome)
(1) L-Serine => O-Acetyl-L-serine. L-Serine + Acetyl-CoA <=> O-Acetyl-L-serine + CoA (R00586, EC 2.3.1.30). Catalysed by serine O-acetyltransferase: BWP33_05185.
(2) O-Acetyl-L-serine + Hydrogen sulfide => L-Cysteine. O-Acetyl-L-serine + Hydrogen sulfide <=> L-Cysteine + Acetate (R00897, EC 2.5.1.47). Catalysed by cysteine synthase: BWP33_10145.

## Methionine biosynthesis, aspartate => homoserine => methionine (module M00017, partly present)
(1) L-Aspartate => 4-Phospho-L-aspartate. Reaction R00480 (BWP33_08655), as in step 1 of module M00016.
(2) 4-Phospho-L-aspartate => L-Aspartate 4-semialdehyde. Reaction R02291 (BWP33_02890), as in step 2 of module M00016.
(3) L-Aspartate 4-semialdehyde => L-Homoserine. Reaction R01773 (BWP33_02270), as in step 3 of module M00018. Alternatively: Reaction R01775 (BWP33_02270), as in step 3 of module M00018.
(4) L-Homoserine => O-Succinyl-L-homoserine. Succinyl-CoA + L-Homoserine <=> CoA + O-Succinyl-L-homoserine (R01777, EC 2.3.1.46). Catalysed by homoserine O-acetyltransferase/O-succinyltransferase: BWP33_09215.
(5) O-Succinyl-L-homoserine => L-Cystathionine. Reaction R03260. No gene is listed for this step.
(6) From the product of step 3: L-Homoserine => O-Phospho-L-homoserine. Reaction R01771 (BWP33_05590), as in step 4 of module M00018.
(7) O-Phospho-L-homoserine => L-Cystathionine. Reaction R13363. No gene is listed for this step.
(8) L-Cystathionine => L-Homocysteine. L-Cystathionine + H2O <=> L-Homocysteine + Ammonia + Pyruvate (R01286, EC 4.4.1.13). Catalysed by cysteine-S-conjugate beta-lyase: BWP33_10625.
(9) L-Homocysteine => L-Methionine. 5-Methyltetrahydropteroyltri-L-glutamate + L-Homocysteine <=> Tetrahydropteroyltri-L-glutamate + L-Methionine (R04405, EC 2.1.1.14). Catalysed by 5-methyltetrahydropteroyltriglutamate--homocysteine methyltransferase: BWP33_10975.

## Tryptophan biosynthesis, chorismate => tryptophan (module M00023, partly present)
(1) Chorismate => Anthranilate. Chorismate + Ammonia <=> Anthranilate + Pyruvate + H2O (R00985, EC 4.1.3.27). Catalysed by anthranilate synthase component I: BWP33_06210; anthranilate synthase component II: BWP33_04545. Alternatively: Chorismate + L-Glutamine <=> Anthranilate + Pyruvate + L-Glutamate (R00986, EC 4.1.3.27). Catalysed by anthranilate synthase component I: BWP33_06210; anthranilate synthase component II: BWP33_04545.
(2) Anthranilate => N-(5-Phospho-D-ribosyl)anthranilate. N-(5-Phospho-D-ribosyl)anthranilate + Diphosphate <=> Anthranilate + 5-Phospho-alpha-D-ribose 1-diphosphate (R01073, EC 2.4.2.18). Catalysed by anthranilate phosphoribosyltransferase: BWP33_09885.
(3) N-(5-Phospho-D-ribosyl)anthranilate <=> 1-(2-Carboxyphenylamino)-1-deoxy-D-ribulose 5-phosphate (R03509, EC 5.3.1.24). Catalysed by phosphoribosylanthranilate isomerase: BWP33_02160.
(4) 1-(2-Carboxyphenylamino)-1-deoxy-D-ribulose 5-phosphate => Indoleglycerol phosphate. Reaction R03508. No gene is listed for this step.
(5) Indoleglycerol phosphate => L-Tryptophan. L-Serine + Indoleglycerol phosphate <=> L-Tryptophan + D-Glyceraldehyde 3-phosphate + H2O (R02722, EC 4.2.1.20). Catalysed by tryptophan synthase alpha chain: BWP33_01245; tryptophan synthase beta chain: BWP33_08595.

## Isoleucine biosynthesis, pyruvate => 2-oxobutanoate (module M00535, partly present)
(1) Pyruvate => (R)-2-Methylmalate. Reaction R07399. No gene is listed for this step.
(2) (R)-2-Methylmalate => 2-Methylmaleate. (R)-2-Methylmalate <=> 2-Methylmaleate + H2O (R03896, EC 4.2.1.35). Catalysed by 3-isopropylmalate/(R)-2-methylmalate dehydratase large subunit: BWP33_02475; 3-isopropylmalate/(R)-2-methylmalate dehydratase small subunit: BWP33_02465.
(3) 2-Methylmaleate => D-erythro-3-Methylmalate. 2-Methylmaleate + H2O <=> D-erythro-3-Methylmalate (R03898, EC 4.2.1.35). Catalysed by 3-isopropylmalate/(R)-2-methylmalate dehydratase large subunit: BWP33_02475; 3-isopropylmalate/(R)-2-methylmalate dehydratase small subunit: BWP33_02465.
(4) D-erythro-3-Methylmalate => 2-Oxobutanoate. 2-Oxobutanoate + CO2 + NADH + H+ <=> D-erythro-3-Methylmalate + NAD+ (R00994, EC 1.1.1.85). Catalysed by 3-isopropylmalate dehydrogenase: BWP33_02100.

## Cysteine biosynthesis, methionine => cysteine (module M00609, partly present)
(1) L-Methionine => S-Adenosyl-L-methionine. Orthophosphate + Diphosphate + S-Adenosyl-L-methionine <=> ATP + L-Methionine + H2O (R00177, EC 2.5.1.6). Catalysed by S-adenosylmethionine synthetase: BWP33_06235.
(2) S-Adenosyl-L-methionine => S-Adenosyl-L-homocysteine. Reaction R10404. No gene is listed for this step.
(3) S-Adenosyl-L-homocysteine => S-Ribosyl-L-homocysteine. S-Adenosyl-L-homocysteine + H2O <=> S-Ribosyl-L-homocysteine + Adenine (R00194, EC 3.2.2.9). Catalysed by adenosylhomocysteine nucleosidase: BWP33_07835.
(4) S-Ribosyl-L-homocysteine => L-Homocysteine. S-Ribosyl-L-homocysteine <=> (S)-4,5-Dihydroxypentane-2,3-dione + L-Homocysteine (R01291, EC 4.4.1.21). Catalysed by S-ribosylhomocysteine lyase: BWP33_07840.
(5) L-Homocysteine => L-Cystathionine. Reaction R10305. No gene is listed for this step.
(6) L-Cystathionine => L-Cysteine. Reaction R01001. No gene is listed for this step.

## Serine biosynthesis, glycerate-3P => serine (module M00020, partly present)
(1) 3-Phospho-D-glycerate <=> 3-Phosphonooxypyruvate. Reaction R01513. No gene is listed for this step.
(2) 3-Phosphonooxypyruvate <=> O-Phospho-L-serine. O-Phospho-L-serine + 2-Oxoglutarate <=> 3-Phosphonooxypyruvate + L-Glutamate (R04173, EC 2.6.1.52). Catalysed by phosphoserine aminotransferase: BWP33_02090.
(3) O-Phospho-L-serine => L-Serine. O-Phospho-L-serine + H2O <=> L-Serine + Orthophosphate (R00582, EC 3.1.3.3). Catalysed by phosphoserine phosphatase: BWP33_04845.

## Further reactions
- L-Threonine => 2-Oxobutanoate. L-Threonine <=> 2-Oxobutanoate + Ammonia (R00996, EC 4.3.1.19). Catalysed by threonine dehydratase: BWP33_06460.
- D-Fructose 1,6-bisphosphate <=> D-Glyceraldehyde 3-phosphate. D-Fructose 1,6-bisphosphate <=> Glycerone phosphate + D-Glyceraldehyde 3-phosphate (R01068, EC 4.1.2.13). Catalysed by fructose-bisphosphate aldolase, class II: BWP33_04875.
- Prephenate => L-Arogenate. Oxaloacetate + L-Arogenate <=> L-Aspartate + Prephenate (R01731, EC 2.6.1.57). Catalysed by aromatic-amino-acid transaminase: BWP33_10255.
- L-Arogenate => L-Phenylalanine. L-Arogenate <=> L-Phenylalanine + H2O + CO2 (R00691, EC 4.2.1.51). Catalysed by chorismate mutase / prephenate dehydratase: BWP33_10620.
- D-Ribose 5-phosphate => 5-Phospho-alpha-D-ribose 1-diphosphate. ATP + D-Ribose 5-phosphate <=> AMP + 5-Phospho-alpha-D-ribose 1-diphosphate (R01049, EC 2.7.6.1). Catalysed by ribose-phosphate pyrophosphokinase: BWP33_02440.
- L-Aspartate 4-semialdehyde => L-2,4-Diaminobutanoate. L-Glutamate + L-Aspartate 4-semialdehyde <=> 2-Oxoglutarate + L-2,4-Diaminobutanoate (R06977, EC 2.6.1.76). Catalysed by diaminobutyrate-2-oxoglutarate transaminase: BWP33_01065.
- 3-Methyl-2-oxobutanoic acid => alpha-Isopropylmalate. alpha-Isopropylmalate + CoA <=> Acetyl-CoA + 3-Methyl-2-oxobutanoic acid + H2O (R01213, EC 2.3.3.13). Catalysed by 2-isopropylmalate synthase: BWP33_10435.
- alpha-Isopropylmalate => (2R,3S)-3-Isopropylmalate. (2R,3S)-3-Isopropylmalate <=> alpha-Isopropylmalate (R10170, EC 4.2.1.33). Catalysed by 3-isopropylmalate/(R)-2-methylmalate dehydratase large subunit: BWP33_02475; 3-isopropylmalate/(R)-2-methylmalate dehydratase small subunit: BWP33_02465.
- (2R,3S)-3-Isopropylmalate => 4-Methyl-2-oxopentanoate. (2R,3S)-3-Isopropylmalate + NAD+ <=> 4-Methyl-2-oxopentanoate + CO2 + NADH + H+ (R10052, EC 1.1.1.85). Catalysed by 3-isopropylmalate dehydrogenase: BWP33_02100.
- L-Aspartate <=> Oxaloacetate. L-Aspartate + 2-Oxoglutarate <=> Oxaloacetate + L-Glutamate (R00355, EC 2.6.1.1). Catalysed by aspartate aminotransferase: BWP33_06075.
- L-Glutamate => L-Glutamine. ATP + L-Glutamate + Ammonia <=> ADP + Orthophosphate + L-Glutamine (R00253, EC 6.3.1.2). Catalysed by glutamine synthetase: BWP33_07855.
- L-Glutamine => L-Glutamate. 2 L-Glutamate + NADP+ <=> L-Glutamine + 2-Oxoglutarate + NADPH + H+ (R00114, EC 1.4.1.13). Catalysed by glutamate synthase (NADPH) large chain: BWP33_07850; glutamate synthase (NADPH) small chain: BWP33_07845.
- Glycine <=> L-Serine. 5,10-Methylenetetrahydrofolate + Glycine + H2O <=> Tetrahydrofolate + L-Serine (R00945, EC 2.1.2.1). Catalysed by glycine hydroxymethyltransferase: glyA (BWP33_02975).
- L-Serine => Pyruvate. L-Serine <=> Pyruvate + Ammonia (R00220, EC 4.3.1.19). Catalysed by threonine dehydratase: BWP33_06460.
- 2-Oxoglutarate <=> L-Glutamate. L-Alanine + 2-Oxoglutarate <=> Pyruvate + L-Glutamate (R00258, EC 2.6.1.2). Catalysed by alanine-synthesizing transaminase: BWP33_01005.
- (S)-1-Pyrroline-5-carboxylate => L-Proline. L-Proline + NAD+ <=> (S)-1-Pyrroline-5-carboxylate + NADH + H+ (R01248, EC 1.5.1.2). Catalysed by pyrroline-5-carboxylate reductase: BWP33_01605.
- O-Phospho-L-serine => L-Cysteine. O-Phospho-L-serine + Hydrogen sulfide <=> L-Cysteine + Orthophosphate (R07274, EC 2.5.1.47). Catalysed by cysteine synthase: BWP33_10145.
- L-Leucine <=> 4-Methyl-2-oxopentanoate. L-Leucine + 2-Oxoglutarate <=> 4-Methyl-2-oxopentanoate + L-Glutamate (R01090, EC 2.6.1.42). Catalysed by branched-chain amino acid aminotransferase: BWP33_09315.

## Modules complete in this genome
- Valine/isoleucine biosynthesis, pyruvate => valine / 2-oxobutanoate => isoleucine (M00019)
- Cysteine biosynthesis, serine => cysteine (M00021)
- Shikimate pathway, phosphoenolpyruvate + erythrose-4P => chorismate (M00022)
- Phenylalanine biosynthesis, chorismate => phenylpyruvate => phenylalanine (M00024)
- Tyrosine biosynthesis, chorismate => HPP => tyrosine (M00025)
- Citrate cycle, first carbon oxidation, oxaloacetate => 2-oxoglutarate (M00010)
- Glycolysis, core module involving three-carbon compounds (M00002)
- PRPP biosynthesis, ribose-5P => PRPP (M00005)
- Pentose phosphate pathway, non-oxidative phase, fructose-6P => ribose-5P (M00007)
- Proline biosynthesis, glutamate => proline (M00015)
- Lysine biosynthesis, succinyl-DAP pathway, aspartate => lysine (M00016)
- Threonine biosynthesis, aspartate => homoserine => threonine (M00018)
- Isoleucine biosynthesis, threonine => 2-oxobutanoate => isoleucine (M00570)
- Leucine biosynthesis, 2-oxoisovalerate => 2-oxoisocaproate (M00432)
- Arginine biosynthesis, ornithine => arginine (M00844)
